# De Novo Triacylglycerol Biosynthesis TG(16:1(9Z)/22:0/22:6(4Z,7Z,10Z,13Z,16Z,19Z)) (SMP0089774, PW090794)

Organism: Rattus norvegicus
Category: Metabolic
Propagated by homology from PW022155

## Description
A triglyceride (TG, triacylglycerol, TAG, or triacylglyceride) is an ester derived from glycerol and three fatty acids. Triglycerides are the main constituents of body fat in humans and other animals, as well as vegetable fat. They are also present in the blood to enable the bidirectional transference of adipose fat and blood glucose from the liver, and are a major component of human skin oils (Wikipedia). De novo biosynthesis of triglycerides is also known as the phosphatidic acid pathway, and it is mainly associated with the liver and adipose tissue. All membrane-localized enzymes are coloured dark green in the image. First, dihydroxyacetone phosphate (or glycerone phosphate) from glycolysis is used by the cytosolic enzyme glycerol-3-phosphate dehydrogenase [NAD(+)] to synthesize sn-glycerol 3-phosphate. Second, the mitochondrial outer membrane enzyme glycerol-3-phosphate acyltransferase esterifies an acyl-group to the sn-1 position of sn-glycerol 3-phosphate to form 1-acyl-sn-glycerol 3-phosphate (lysophosphatidic acid or LPA). The next three steps are localized to the endoplasmic reticulum membrane. The enzyme 1-acyl-sn-glycerol-3-phosphate acyltransferase converts LPA into phosphatidic acid (1,2-diacyl-sn-glycerol 3-phosphate) by esterifying an acyl-group to the sn-2 position of the glycerol backbone. Next, magnesium-dependent phosphatidate phosphatase catalyzes the conversion of phosphatidic acid into diacylglycerol. Last, the enzyme diacylglycerol O-acyltransferase synthesizes triacylglycerol from diacylglycerol and a fatty acyl-CoA.

## Proteins
Glycerol-3-phosphate dehydrogenase [NAD(+)] (Gpd1l, D3ZAP9); Glycerol-3-phosphate acyltransferase 2, mitochondrial (Gpat2, D3ZI76); 1-acylglycerol-3-phosphate O-acyltransferase 1; Lipin 2; Diacylglycerol O-acyltransferase 1 (Dgat1, Q9ERM3)

## Metabolites
Coenzyme A; DG(16:1(9Z)/22:0/0:0); Dihydroxyacetone phosphate; Docosahexaenoyl-CoA; Docosanoyl-CoA; Glycerol 3-phosphate; Hydrogen Ion; LPA(16:1(9Z)/0:0); NAD; NADH; PA(16:1(9Z)/22:0); Palmitoleyl-CoA; Phosphate; TG(16:1(9Z)/22:0/22:6(4Z,7Z,10Z,13Z,16Z,19Z)); Water

## Reactions and transport
1. NADH + Dihydroxyacetone phosphate + Hydrogen Ion => NAD + Glycerol 3-phosphate; catalyst: Glycerol-3-phosphate dehydrogenase [NAD(+)], cytoplasmic (Gpd1l)
2. Palmitoleyl-CoA + Glycerol 3-phosphate => Coenzyme A + LPA(16:1(9Z)/0:0); catalyst: Glycerol-3-phosphate acyltransferase 2, mitochondrial (Gpat2)
3. Transport: LPA(16:1(9Z)/0:0) [Mitochondrial Outer Membrane] => LPA(16:1(9Z)/0:0) [Endoplasmic Reticulum Membrane]
4. LPA(16:1(9Z)/0:0) + Docosanoyl-CoA => Coenzyme A + PA(16:1(9Z)/22:0); catalyst: 1-acylglycerol-3-phosphate O-acyltransferase 1
5. Water + PA(16:1(9Z)/22:0) => DG(16:1(9Z)/22:0/0:0) + Phosphate; catalyst: Lipin 2
6. Docosahexaenoyl-CoA + DG(16:1(9Z)/22:0/0:0) => Coenzyme A + TG(16:1(9Z)/22:0/22:6(4Z,7Z,10Z,13Z,16Z,19Z)); catalyst: Diacylglycerol O-acyltransferase (Dgat1)

## Linked pathways
Glycolysis via Dihydroxyacetone phosphate